# Cardiolipin Biosynthesis CL(22:5(4Z,7Z,10Z,13Z,16Z)/20:4(5Z,8Z,11Z,14Z)/18:2(9Z,12Z)/20:2(11Z,14Z)) (SMP0250904)

Organism: Homo sapiens
Category: Metabolite Pathway / Metabolic

## Summary
Cardiolipin (CL) is an important component of the inner mitochondrial membrane where it constitutes about 20% of the total lipid composition. It is essential for the optimal function of numerous enzymes that are involved in mitochondrial energy metabolism (Wikipedia). Cardiolipin biosynthesis occurs mainly in the mitochondria, but there also exists an alternative synthesis route for CDP-diacylglycerol that takes place in the endoplasmic reticulum. This second route may supplement this pathway. All membrane-localized enzymes are coloured dark green in the image. First, dihydroxyacetone phosphate (or glycerone phosphate) from glycolysis is used by the cytosolic enzyme glycerol-3-phosphate dehydrogenase [NAD(+)] to synthesize sn-glycerol 3-phosphate. Second, the mitochondrial outer membrane enzyme glycerol-3-phosphate acyltransferase esterifies an acyl-group to the sn-1 position of sn-glycerol 3-phosphate to form 1-acyl-sn-glycerol 3-phosphate (lysophosphatidic acid or LPA). Third, the enzyme 1-acyl-sn-glycerol-3-phosphate acyltransferase converts LPA into phosphatidic acid (PA or 1,2-diacyl-sn-glycerol 3-phosphate) by esterifying an acyl-group to the sn-2 position of the glycerol backbone. PA is then transferred to the inner mitochondrial membrane to continue cardiolipin synthesis. Fourth, magnesium-dependent phosphatidate cytidylyltransferase catalyzes the conversion of PA into CDP-diacylglycerol. Fifth, CDP-diacylglycerol--glycerol-3-phosphate 3-phosphatidyltransferase synthesizes phosphatidylglycerophosphate (PGP). Sixth, phosphatidylglycerophosphatase and protein-tyrosine phosphatase dephosphorylates PGP to form phosphatidylglycerol (PG). Last, cardiolipin synthase catalyzes the synthesis of cardiolipin by transferring a phosphatidyl group from a second CDP-diacylglycerol to PG. It requires a divalent metal cation cofactor.

## Reactions among these elements
1. Dihydroxyacetone phosphate + NADH => Glycerol 3-phosphate + NAD; catalyst: Glycerol-3-phosphate dehydrogenase [NAD(+)], cytoplasmic (GPD1)
2. Osbondoyl-CoA + Glycerol 3-phosphate => Coenzyme A + LysoPA(22:5(4Z,7Z,10Z,13Z,16Z)/0:0); catalyst: Glycerol-3-phosphate acyltransferase (GPAM)
3. LysoPA(22:5(4Z,7Z,10Z,13Z,16Z)/0:0) + Arachidonyl-CoA => PA(22:5(4Z,7Z,10Z,13Z,16Z)/20:4(5Z,8Z,11Z,14Z)) + Coenzyme A; catalyst: 1-Acyl-sn-glycerol-3-phosphate acyltransferase epsilon (AGPAT5)
4. Cytidine triphosphate + PA(22:5(4Z,7Z,10Z,13Z,16Z)/20:4(5Z,8Z,11Z,14Z)) => Pyrophosphate + CDP-DG(22:5(4Z,7Z,10Z,13Z,16Z)/20:4(5Z,8Z,11Z,14Z)); catalyst: Phosphatidate cytidylyltransferase 2 (CDS2)
5. CDP-DG(22:5(4Z,7Z,10Z,13Z,16Z)/20:4(5Z,8Z,11Z,14Z)) + Glycerol 3-phosphate => PGP(22:5(4Z,7Z,10Z,13Z,16Z)/20:4(5Z,8Z,11Z,14Z)) + Cytidine monophosphate; catalyst: CDP-diacylglycerol--glycerol-3-phosphate 3-phosphatidyltransferase, mitochondrial (PGS1)

## Proteins
Glycerol-3-phosphate dehydrogenase [NAD(+)], cytoplasmic (GPD1, P21695); 1-Acyl-sn-glycerol-3-phosphate acyltransferase epsilon (AGPAT5, Q9NUQ2); Phosphatidate cytidylyltransferase 2 (CDS2, O95674); CDP-diacylglycerol--glycerol-3-phosphate 3-phosphatidyltransferase, mitochondrial (PGS1, Q32NB8); Phosphatidylglycerophosphatase and protein-tyrosine phosphatase 1 (PTPMT1, Q8WUK0); Cardiolipin synthase (CRLS1, Q9UJA2); Glycerol-3-phosphate acyltransferase

## Genes in the diagram
GPAM

## Metabolites
Arachidonyl-CoA; CDP-DG(22:5(4Z,7Z,10Z,13Z,16Z)/20:4(5Z,8Z,11Z,14Z)); Coenzyme A; Cytidine monophosphate; Cytidine triphosphate; Dihydroxyacetone phosphate; Glycerol 3-phosphate; Hydrogen Ion; LysoPA(22:5(4Z,7Z,10Z,13Z,16Z)/0:0); NAD; NADH; Osbondoyl-CoA; PA(22:5(4Z,7Z,10Z,13Z,16Z)/20:4(5Z,8Z,11Z,14Z)); PG(16:0/16:0); PGP(22:5(4Z,7Z,10Z,13Z,16Z)/20:4(5Z,8Z,11Z,14Z)); Phosphate; Pyrophosphate; Water

## References
PMID 16678169, PMID 21173190, PMID 22409430, PMID 18238778, PMID 24549054, PMID 7772607, PMID 14702039, PMID 17974005